Reactions with no subsystem in Megasphaera elsdenii (part 1 of 2)
Subsystem of Megasphaera_elsdenii (ChildrenGutMicrobialGEMs), a genome-scale metabolic model of Megasphaera elsdenii. It holds 411 reactions.

1. Dipeptide transport via ABC system (met-ala) (rxn05536), EC 3.A.1.5.-
   ATP [cyrosol] + H2O [cyrosol] + met-L-ala-L [extracellular] → H+ [cyrosol] + ADP [cyrosol] + met-L-ala-L [cyrosol] + Phosphate [cyrosol]

2. aminopeptidase (rxn12636)
   H+ + H2O + met-L-ala-L ⇌ L-Methionine + L-Alanine  (cyrosol)

3. aminopeptidase (rxn12644)
   H2O + ala-L-Thr-L ⇌ L-Threonine + L-Alanine  (cyrosol)

4. N-Acetylmuramoyl-Ala amidohydrolase (rxn02875), EC 3.5.1.28
   H2O + N-Acetylmuramoyl-Ala ⇌ L-Alanine + N-Acetyl-D-muramoate  (cyrosol)

5. aminopeptidase (rxn12640)
   H2O + ala-L-glu-L ⇌ L-Alanine + L-Glutamate  (cyrosol)

6. GLUt4i (rxn05298)
   Na+ [extracellular] + L-Glutamate [extracellular] ⇌ Na+ [cyrosol] + L-Glutamate [cyrosol]

7. GLUt2 (rxn05297)
   L-Glutamate [extracellular] + H+ [extracellular] ⇌ H+ [cyrosol] + L-Glutamate [cyrosol]

8. (5-Glutamyl)-peptide:amino-acid 5-glutamyltransferase (rxn02792), EC 2.3.2.2
   H+ + L-Glutamate + L-3-Cyanoalanine → CO2 + H2O + gamma-Glutamyl-3-aminopropiononitrile  (cyrosol)

9. aminopeptidase (rxn12634)
   H2O + gly-glu-L ⇌ Glycine + L-Glutamate  (cyrosol)

10. Hydrogenobyrinate  <=> Hydrogenobyrinate a,c diamide (rxn11544)
   2 ATP + H2O + 2 L-Glutamine + Hydrogenobyrinate ⇌ PPi + 2 ADP + 2 L-Glutamate + Hydrogenobyrinate diamide  (cyrosol)

11. 4-Hydroxy-L-glutamate:2-oxoglutarate aminotransferase (rxn02339), EC 2.6.1.1
   2-Oxoglutarate + 4-Hydroxy-L-glutamate ⇌ L-Glutamate + 4-Hydroxy-2-oxoglutarate  (cyrosol)

12. 10-Formyltetrahydrofolate:L-glutamate ligase (ADP-forming) (rxn01210), EC 6.3.2.12
   ATP + L-Glutamate + 10-Formyltetrahydrofolate → H+ + ADP + Phosphate + 10-Formyl-THF-L-glutamate  (cyrosol)

13. GramNegativeBiomass auto biomass (biomass0)
   0.211073 L-Threonine + 0.50987 Glycine + 40.1102 ATP + 0.00309647 CoA + 0.246697 L-Arginine + 0.00309647 NAD + 0.0151291 TTP + 0.127801 L-Methionine + 35.5403 H2O + 0.427934 L-Alanine + 0.00309647 ACP + 0.00309647 Pyridoxal phosphate + 0.352233 L-Valine + 0.00309647 NADP + 0.00309647 Mg + 0.00309647 Menaquinone 8 + 0.135407 GTP + 0.00309647 Riboflavin + 0.219088 L-Glutamate + 0.200831 L-Aspartate + 0.179456 L-Serine + 0.0841036 CTP + 0.184355 L-Proline + 0.0250106 Bactoprenyl diphosphate + 0.0250106 Peptidoglycan polymer (n subunits) + 0.0761465 L-Cysteine + 0.00309647 Sulfate + 0.00309647 Putrescine + 0.00309647 Spermidine + 0.219088 L-Glutamine + 0.0151291 dATP + 0.00309647 GSH + 0.00309647 2-Demethylmenaquinone 8 + 0.375389 L-Leucine + 0.120677 L-Tyrosine + 0.285438 L-Lysine + 0.00309647 Tetrahydrofolate + 0.00309647 K+ + 0.00309647 Ubiquinone-8 + 0.00309647 S-Adenosyl-L-methionine + Protein biosynthesis + 0.00309647 5-Methyltetrahydrofolate + 0.00309647 10-Formyltetrahydrofolate + 0.0908319 UTP + DNA replication + 0.00309647 Co2+ + 0.200831 L-Asparagine + 0.00309647 FAD + 0.0472019 L-Tryptophan + 0.00309647 Calomide + 0.00309647 TPP + RNA transcription + 0.241799 L-Isoleucine + 0.154519 L-Phenylalanine + 0.010648 Dianteisoheptadecanoylphosphatidylethanolamine + 0.0169113 dGTP + 0.0792636 L-Histidine + 0.00309647 Fe2+ + 0.00309647 fe3 + 0.0169113 dCTP + 0.00309647 Cl- + 0.010648 Diisoheptadecanoylphosphatidylethanolamine + 0.010648 phosphatidylethanolamine dioctadecanoyl + 0.00309647 Zn2+ + 0.00309647 Cu2+ + 0.010648 Dianteisoheptadecanoylphosphatidylglycerol + 0.010648 Diisoheptadecanoylphosphatidylglycerol + 0.0250106 core oligosaccharide lipid A + 0.00309647 Siroheme + 0.010648 Stearoylcardiolipin (B. subtilis) + 0.00309647 Mn2+ + 0.010648 Phosphatidylglycerol dioctadecanoyl + 0.010648 Isoheptadecanoylcardiolipin (B. subtilis) + 0.00309647 Ca2+ + 0.010648 Anteisoheptadecanoylcardiolipin (B. subtilis) + 0.00309647 Heme → 0.484599 PPi + 40 H+ + 40 ADP + 39.9969 Phosphate + 0.0250106 Peptidoglycan polymer (n-1 subunits) + 0.00309647 Dimethylbenzimidazole + 0.00309647 apo-ACP + 0.00309647 Cobinamide + Biomass  (cyrosol)

14. Peptidoglycan subunit synthesis (rxn10199)
   Peptidoglycan polymer (n-1 subunits) + Undecaprenyl-diphospho-N-acetylmuramoyl--N-acetylglucosamine-L-ala-D-glu-meso-2-6-diaminopimeloyl-D-ala-D-ala ⇌ Bactoprenyl diphosphate + Peptidoglycan polymer (n subunits)  (cyrosol)

15. aminopeptidase (rxn12637), EC 3.4.13.18
   H2O + gly-asp-L ⇌ Glycine + L-Aspartate  (cyrosol)

16. Gly-Cys aminopeptidase (rxn12844), EC 3.4.11.2
   H2O + Gly-Cys ⇌ Glycine + L-Cysteine  (cyrosol)

17. aminopeptidase (rxn12645)
   H2O + gly-asn-L ⇌ Glycine + L-Asparagine  (cyrosol)

18. glycine transport in/out via proton symport (rxn05582), EC 2.A.3.1.-
   H+ [extracellular] + Glycine [extracellular] ⇌ Glycine [cyrosol] + H+ [cyrosol]

19. Gly-Leu aminopeptidase (rxn12845), EC 3.4.11.2
   H2O + Gly-Leu ⇌ Glycine + L-Leucine  (cyrosol)

20. aminopeptidase (rxn12641), EC 3.4.13.18
   H2O + L-alanylglycine ⇌ Glycine + L-Alanine  (cyrosol)

21. aminopeptidase (rxn12646), EC 3.4.13.18
   H2O + Gly-Gln ⇌ Glycine + L-Glutamine  (cyrosol)

22. Gly-Phe aminopeptidase (rxn12846), EC 3.4.11.2
   H2O + Gly-Phe ⇌ Glycine + L-Phenylalanine  (cyrosol)

23. Gly-Try aminopeptidase (rxn12847), EC 3.4.11.2
   H2O + Gly-Tyr ⇌ Glycine + L-Tyrosine  (cyrosol)

24. glycine reversible transport via sodium symport (rxn10537)
   Na+ [extracellular] + Glycine [extracellular] ⇌ Glycine [cyrosol] + Na+ [cyrosol]

25. aminopeptidase (rxn12635), EC 3.4.13.18
   H2O + Gly-Met ⇌ Glycine + L-Methionine  (cyrosol)

26. thiazole phosphate synthesis (rxn09310)
   ATP + L-Cysteine + 1-deoxy-D-xylulose5-phosphate + L-Tyrosine → PPi + CO2 + H2O + L-Alanine + 4-Hydroxy-benzylalcohol + AMP + 4-Methyl-5--2-phosphoethyl-thiazole  (cyrosol)

27. aminopeptidase (rxn12633), EC 3.4.13.18
   H2O + ala-L-asp-L ⇌ L-Alanine + L-Aspartate  (cyrosol)

28. aminopeptidase (rxn12642), EC 3.4.13.18
   H2O + Ala-His ⇌ L-Alanine + L-Histidine  (cyrosol)

29. aminopeptidase (rxn12639), EC 3.4.13.18
   H2O + Ala-Gln ⇌ L-Alanine + L-Glutamine  (cyrosol)

30. rxn05144
   L-Glutamine + Glyceraldehyde3-phosphate + D-Ribulose5-phosphate → 2 H+ + 3 H2O + Phosphate + Pyridoxal phosphate + L-Glutamate  (cyrosol)
   Genes: unknown gene

31. 4-hydroxy-benzyl-alcohol dehydrogenase (rxn12239)
   NAD + 4-Hydroxy-benzylalcohol → H+ + NADH + p-Hydroxybenzaldehyde  (cyrosol)
   Genes: unknown gene

32. Branched chain amino acid:H+ symporter (Leucine) (rxn05243)
   H+ [extracellular] + L-Leucine [extracellular] ⇌ H+ [cyrosol] + L-Leucine [cyrosol]

33. L-Valine-ABC transport (rxn05168), EC 3.6.3.22
   ATP [cyrosol] + H2O [cyrosol] + L-Valine [extracellular] → H+ [cyrosol] + ADP [cyrosol] + Phosphate [cyrosol] + L-Valine [cyrosol]

34. L-valine transport in via proton symport (rxn05669)
   L-Valine [extracellular] + H+ [extracellular] ⇌ H+ [cyrosol] + L-Valine [cyrosol]

35. Dipeptide transport via ABC system (ala-leu) (rxn05544), EC 3.6.3.23
   ATP [cyrosol] + H2O [cyrosol] + Ala-Leu [extracellular] → H+ [cyrosol] + ADP [cyrosol] + Phosphate [cyrosol] + Ala-Leu [cyrosol]

36. aminopeptidase (rxn12643), EC 3.4.13.18
   H2O + Ala-Leu → L-Alanine + L-Leucine  (cyrosol)

37. Gly-Cys ABC transporters (rxn12848), EC 3.A.1.5.-
   ATP [cyrosol] + H2O [cyrosol] + Gly-Cys [extracellular] → ADP [cyrosol] + Phosphate [cyrosol] + Gly-Cys [cyrosol]

38. L-methionine R-oxide transport via ABC system (rxn05614)
   ATP [cyrosol] + H2O [cyrosol] + L-methionine R-oxide [extracellular] → H+ [cyrosol] + ADP [cyrosol] + Phosphate [cyrosol] + L-methionine R-oxide [cyrosol]

39. 2-Methylpropanoyl-CoA:oxygen 2,3-oxidoreductase (rxn01923), EC 1.3.99.2
   O2 + 2 Isobutyryl-CoA → 2 H2O + 2 Methacrylyl-CoA  (cyrosol)

40. NCAIR synthetase and NCAIR mutase (rxn05229)
   ATP + AIR + H2CO3 → H+ + ADP + Phosphate + 5'-Phosphoribosyl-4-carboxy-5-aminoimidazole  (cyrosol)

41. Vitamin ABC transport (rxn05187)
   ATP [cyrosol] + H2O [cyrosol] + Vitamin B12 [extracellular] → H+ [cyrosol] + ADP [cyrosol] + Phosphate [cyrosol] + Vitamin B12 [cyrosol]

42. Orthophosphate-ABC transport (rxn05145), EC 3.6.3.27
   ATP [cyrosol] + H2O [cyrosol] + Phosphate [extracellular] ⇌ H+ [cyrosol] + ADP [cyrosol] + 2 Phosphate [cyrosol]

43. 3-Oxooctodecanoyl-ACP:malonyl-[acyl-carrier-protein] C-acyltransferase (decarboxylating) (rxn05460), EC 2.3.1.0
   H+ + hexadecanoyl-acp + Malonyl-acyl-carrierprotein- → CO2 + ACP + 3-Oxooctodecanoyl-ACP  (cyrosol)

44. 2-methylpropionyl-CoA:[acyl-carrier-protein] transferase (rxn05408), EC 2.3.1.0
   ACP + Isobutyryl-CoA ⇌ CoA + isobutyryl-ACP  (cyrosol)

45. 2-methylpropionyl-ACP:malonyl-[acyl-carrier-protein] C-acyltransferase (decarboxylating) (rxn05409), EC 2.3.1.0
   H+ + isobutyryl-ACP + Malonyl-acyl-carrierprotein- → CO2 + ACP + 4-methyl-3-oxo-pentanoyl-ACP  (cyrosol)

46. hexadecanoyl-ACP:[acyl-carrier-protein] transferase (rxn05458), EC 2.3.1.2
   CoA + hexadecanoyl-acp ⇌ ACP + Palmitoyl-CoA  (cyrosol)

47. palmitoyl-1-acylglycerol-3-phosphate O-acyltransferase (rxn10211), EC 2.3.1.51
   Palmitoyl-CoA + 1-hexadecanoyl-sn-glycerol 3-phosphate → CoA + 1,2-dihexadecanoyl-sn-glycerol 3-phosphate  (cyrosol)

48. CDP-diacylglycerol synthetase (n-C16:0) (rxn08309), EC 2.7.7.41
   CTP + 1,2-dihexadecanoyl-sn-glycerol 3-phosphate ⇌ PPi + CDP-1,2-dihexadecanoylglycerol  (cyrosol)

49. Phosphatidylserine syntase (n-C16:0) (rxn09208), EC 2.7.8.8
   L-Serine + CDP-1,2-dihexadecanoylglycerol → H+ + CMP + phosphatidylserine dihexadecanoyl  (cyrosol)

50. Phosphatidylserine decarboxylase (n-C16:0) (rxn09200), EC 4.1.1.65
   2 H+ + phosphatidylserine dihexadecanoyl ⇌ CO2 + phosphatidylethanolamine dihexadecanoyl  (cyrosol)

51. palmitoyl-glycerol-3-phosphate O-acyltransferase (rxn10202), EC 2.3.1.15
   Glycerol-3-phosphate + Palmitoyl-CoA → CoA + 1-hexadecanoyl-sn-glycerol 3-phosphate  (cyrosol)

52. 1-hexadecanoyl-sn-glycerol 3-phosphate O-acyltransferase (n-C16:0) (rxn08086), EC 2.3.1.51
   1-hexadecanoyl-sn-glycerol 3-phosphate + Palmitoyl-ACP → ACP + 1,2-dihexadecanoyl-sn-glycerol 3-phosphate  (cyrosol)

53. 13-methyl-tetra-decanoyl-ACP:[acyl-carrier-protein] transferase (rxn05453), EC 2.3.1.0
   CoA + 13-methyl-tetra-decanoyl-ACP ⇌ ACP + fa3coa  (cyrosol)

54. isopentadecanoyl-1-acylglycerol-3-phosphate O-acyltransferase (rxn10217), EC 2.3.1.51
   fa3coa + 1-isopentadecanoyl-sn-glycerol 3-phosphate → CoA + 1,2-diisopentadecanoyl-sn-glycerol 3-phosphate  (cyrosol)

55. isopentadecanoyl-phosphatidate cytidylyltransferase (rxn10223), EC 2.7.7.41
   CTP + 1,2-diisopentadecanoyl-sn-glycerol 3-phosphate ⇌ PPi + CDP-1,2-diisopentadecanoylglycerol  (cyrosol)

56. isopentadecanoyl-CDPdiacylglycerol-serine O-phosphatidyltransferase (rxn10229), EC 2.7.8.8
   L-Serine + CDP-1,2-diisopentadecanoylglycerol → H+ + CMP + Diisopentadecanoylphosphatidylserine  (cyrosol)

57. isopentadecanoyl-phosphatidylserine decarboxylase (rxn10235), EC 4.1.1.65
   2 H+ + Diisopentadecanoylphosphatidylserine ⇌ CO2 + Diisopentadecanoylphosphatidylethanolamine  (cyrosol)

58. isopentadecanoyl-glycerol-3-phosphate O-acyltransferase (rxn10208), EC 2.3.1.15
   Glycerol-3-phosphate + fa3coa → CoA + 1-isopentadecanoyl-sn-glycerol 3-phosphate  (cyrosol)

59. 14-methyl-hexa-decanoyl-ACP:[acyl-carrier-protein] transferase (rxn05452), EC 2.3.1.0
   CoA + 14-methyl-hexa-decanoyl-ACP ⇌ fa12coa + ACP  (cyrosol)

60. anteisoheptadecanoyl-1-acylglycerol-3-phosphate O-acyltransferase (rxn10215), EC 2.3.1.51
   1-anteisoheptadecanoyl-sn-glycerol 3-phosphate + fa12coa → 1,2-dianteisoheptadecanoyl-sn-glycerol 3-phosphate + CoA  (cyrosol)

61. anteisoheptadecanoyl-phosphatidate cytidylyltransferase (rxn10221), EC 2.7.7.41
   1,2-dianteisoheptadecanoyl-sn-glycerol 3-phosphate + CTP ⇌ PPi + CDP-1,2-dianteisoheptadecanoylglycerol  (cyrosol)

62. anteisoheptadecanoyl-CDPdiacylglycerol-serine O-phosphatidyltransferase (rxn10227), EC 2.7.8.8
   L-Serine + CDP-1,2-dianteisoheptadecanoylglycerol → H+ + CMP + Dianteisoheptadecanoylphosphatidylserine  (cyrosol)

63. anteisoheptadecanoyl-phosphatidylserine decarboxylase (rxn10233), EC 4.1.1.65
   2 H+ + Dianteisoheptadecanoylphosphatidylserine ⇌ CO2 + Dianteisoheptadecanoylphosphatidylethanolamine  (cyrosol)

64. anteisoheptadecanoyl-CDPdiacylglycerol:sn-glycerol-3-phosphate 3-phosphatidyltransferase (rxn10260), EC 2.7.8.5
   Glycerol-3-phosphate + CDP-1,2-dianteisoheptadecanoylglycerol → CMP + Dianteisoheptadecanoylphosphatidylglycerophosphate  (cyrosol)
   Genes: unknown gene

65. anteisoheptadecanoyl-Phosphatidylglycerophosphate phosphohydrolase (rxn10266), EC 3.1.3.27
   H2O + Dianteisoheptadecanoylphosphatidylglycerophosphate → H+ + Phosphate + Dianteisoheptadecanoylphosphatidylglycerol  (cyrosol)
   Genes: unknown gene

66. anteisoheptadecanoyl-cardiolipin synthase (rxn10338)
   2 Dianteisoheptadecanoylphosphatidylglycerol → Glycerol + Anteisoheptadecanoylcardiolipin (B. subtilis)  (cyrosol)
   Genes: unknown gene

67. Glycerophosphodiester phosphodiesterase (Glycerophosphoglycerol) (rxn08669), EC 3.1.4.46
   H2O + Glycerophosphoglycerol ⇌ Glycerol-3-phosphate + Glycerol  (cyrosol)

68. anteisoheptadecanoyl-glycerol-3-phosphate O-acyltransferase (rxn10206), EC 2.3.1.15
   fa12coa + Glycerol-3-phosphate → 1-anteisoheptadecanoyl-sn-glycerol 3-phosphate + CoA  (cyrosol)

69. myristoyl-glycerol-3-phosphate O-acyltransferase (rxn10203), EC 2.3.1.15
   Glycerol-3-phosphate + Myristoyl-CoA → CoA + 1-tetradecanoyl-sn-glycerol 3-phosphate  (cyrosol)

70. myristoyl-1-acylglycerol-3-phosphate O-acyltransferase (rxn10212), EC 2.3.1.51
   1-tetradecanoyl-sn-glycerol 3-phosphate + Myristoyl-CoA → CoA + 1,2-ditetradecanoyl-sn-glycerol 3-phosphate  (cyrosol)

71. CDP-diacylglycerol synthetase (n-C14:0) (rxn08307), EC 2.7.7.41
   CTP + 1,2-ditetradecanoyl-sn-glycerol 3-phosphate ⇌ PPi + CDP-1,2-ditetradecanoylglycerol  (cyrosol)

72. Phosphatidylserine syntase (n-C14:0) (rxn09206), EC 2.7.8.8
   L-Serine + CDP-1,2-ditetradecanoylglycerol → H+ + CMP + phosphatidylserine ditetradecanoyl  (cyrosol)

73. Phosphatidylserine decarboxylase (n-C14:0) (rxn09198), EC 4.1.1.65
   2 H+ + phosphatidylserine ditetradecanoyl ⇌ CO2 + phosphatidylethanolamine ditetradecanoyl  (cyrosol)

74. 1-tetradecanoyl-sn-glycerol 3-phosphate O-acyltransferase (n-C14:0) (rxn08084), EC 2.3.1.51
   1-tetradecanoyl-sn-glycerol 3-phosphate + Myristoyl-ACP → ACP + 1,2-ditetradecanoyl-sn-glycerol 3-phosphate  (cyrosol)

75. stearyl-ACP:[acyl-carrier-protein] transferase (rxn05459), EC 2.3.1.3
   CoA + Octodecanoyl-ACP ⇌ ACP + strcoa  (cyrosol)

76. stearoyl-glycerol-3-phosphate O-acyltransferase (rxn10204), EC 2.3.1.15
   Glycerol-3-phosphate + strcoa → CoA + 1-octadecanoyl-sn-glycerol 3-phosphate  (cyrosol)

77. 1-octadecanoyl-sn-glycerol 3-phosphate O-acyltransferase (n-C18:0) (rxn08088), EC 2.3.1.51
   Octadecanoyl-ACP + 1-octadecanoyl-sn-glycerol 3-phosphate → ACP + 1,2-dioctadecanoyl-sn-glycerol 3-phosphate  (cyrosol)

78. 3-methylbutanoyl-CoA:[acyl-carrier-protein] transferase (rxn05383), EC 2.3.1.0
   ACP + Isovaleryl-CoA ⇌ CoA + isovaleryl-ACP  (cyrosol)

79. 3-methylbutanoyl-ACP:malonyl-[acyl-carrier-protein] C-acyltransferase (decarboxylating) (rxn05384), EC 2.3.1.0
   H+ + Malonyl-acyl-carrierprotein- + isovaleryl-ACP → CO2 + ACP + 5-methyl-3-oxo-hexanoyl-ACP  (cyrosol)

80. 14-methyl-pentadecanoyl-ACP:[acyl-carrier-protein] transferase (rxn05456), EC 2.3.1.0
   CoA + 14-methyl-pentadecanoyl-ACP ⇌ ACP + fa6coa  (cyrosol)

81. isohexadecanoyl-1-acylglycerol-3-phosphate O-acyltransferase (rxn10219), EC 2.3.1.51
   1-isohexadecanoyl-sn-glycerol 3-phosphate + fa6coa → CoA + 1,2-diisohexadecanoyl-sn-glycerol 3-phosphate  (cyrosol)

82. isohexadecanoyl-phosphatidate cytidylyltransferase (rxn10225), EC 2.7.7.41
   1,2-diisohexadecanoyl-sn-glycerol 3-phosphate + CTP ⇌ PPi + CDP-1,2-diisohexadecanoylglycerol  (cyrosol)

83. isohexadecanoyl-CDPdiacylglycerol-serine O-phosphatidyltransferase (rxn10231), EC 2.7.8.8
   L-Serine + CDP-1,2-diisohexadecanoylglycerol → H+ + CMP + Diisohexadecanoylphosphatidylserine  (cyrosol)

84. isohexadecanoyl-phosphatidylserine decarboxylase (rxn10237), EC 4.1.1.65
   2 H+ + Diisohexadecanoylphosphatidylserine ⇌ CO2 + Diisohexadecanoylphosphatidylethanolamine  (cyrosol)

85. isohexadecanoyl-glycerol-3-phosphate O-acyltransferase (rxn10210), EC 2.3.1.15
   Glycerol-3-phosphate + fa6coa → CoA + 1-isohexadecanoyl-sn-glycerol 3-phosphate  (cyrosol)

86. 12-methyl-tridecanoyl-ACP:[acyl-carrier-protein] transferase (rxn05455), EC 2.3.1.0
   CoA + 12-methyl-tridecanoyl-ACP ⇌ ACP + fa1coa  (cyrosol)

87. isotetradecanoyl-glycerol-3-phosphate O-acyltransferase (rxn10207), EC 2.3.1.15
   Glycerol-3-phosphate + fa1coa → CoA + 1-isotetradecanoyl-sn-glycerol 3-phosphate  (cyrosol)

88. isotetradecanoyl-1-acylglycerol-3-phosphate O-acyltransferase (rxn10216), EC 2.3.1.51
   fa1coa + 1-isotetradecanoyl-sn-glycerol 3-phosphate → CoA + 1,2-diisotetradecanoyl-sn-glycerol 3-phosphate  (cyrosol)

89. isotetradecanoyl-phosphatidate cytidylyltransferase (rxn10222), EC 2.7.7.41
   CTP + 1,2-diisotetradecanoyl-sn-glycerol 3-phosphate ⇌ PPi + CDP-1,2-diisotetradecanoylglycerol  (cyrosol)

90. isotetradecanoyl-CDPdiacylglycerol-serine O-phosphatidyltransferase (rxn10228), EC 2.7.8.8
   L-Serine + CDP-1,2-diisotetradecanoylglycerol → H+ + CMP + Diisotetradecanoylphosphatidylserine  (cyrosol)

91. isotetradecanoyl-phosphatidylserine decarboxylase (rxn10234), EC 4.1.1.65
   2 H+ + Diisotetradecanoylphosphatidylserine ⇌ CO2 + Diisotetradecanoylphosphatidylethanolamine  (cyrosol)

92. 12-methyl-tetra-decanoyl-ACP:[acyl-carrier-protein] transferase (rxn05451), EC 2.3.1.0
   CoA + 12-methyl-tetra-decanoyl-ACP ⇌ ACP + fa4coa  (cyrosol)

93. anteisopentadecanoyl-glycerol-3-phosphate O-acyltransferase (rxn10209), EC 2.3.1.15
   Glycerol-3-phosphate + fa4coa → CoA + 1-anteisopentadecanoyl-sn-glycerol 3-phosphate  (cyrosol)

94. anteisopentadecanoyl-1-acylglycerol-3-phosphate O-acyltransferase (rxn10218), EC 2.3.1.51
   fa4coa + 1-anteisopentadecanoyl-sn-glycerol 3-phosphate → CoA + 1,2-dianteisopentadecanoyl-sn-glycerol 3-phosphate  (cyrosol)

95. anteisopentadecanoyl-phosphatidate cytidylyltransferase (rxn10224), EC 2.7.7.41
   CTP + 1,2-dianteisopentadecanoyl-sn-glycerol 3-phosphate ⇌ PPi + CDP-1,2-dianteisopentadecanoylglycerol  (cyrosol)

96. anteisopentadecanoyl-CDPdiacylglycerol-serine O-phosphatidyltransferase (rxn10230), EC 2.7.8.8
   L-Serine + CDP-1,2-dianteisopentadecanoylglycerol → H+ + CMP + Dianteisopentadecanoylphosphatidylserine  (cyrosol)

97. anteisopentadecanoyl-phosphatidylserine decarboxylase (rxn10236), EC 4.1.1.65
   2 H+ + Dianteisopentadecanoylphosphatidylserine ⇌ CO2 + Dianteisopentadecanoylphosphatidylethanolamine  (cyrosol)

98. 2-methylbutanoyl-CoA:[acyl-carrier-protein] transferase (rxn05358), EC 2.3.1.0
   ACP + 2-Methylbutyryl-CoA ⇌ CoA + 2-methylbutyryl-ACP  (cyrosol)

99. 4-methyl-3-oxo-hexanoyl-ACP:malonyl-[acyl-carrier-protein] C-acyltransferase (decarboxylating) (rxn05359), EC 2.3.1.0
   H+ + Malonyl-acyl-carrierprotein- + 2-methylbutyryl-ACP → CO2 + ACP + 4-methyl-3-oxo-hexanoyl-ACP  (cyrosol)

100. tetradecanoyl-ACP:[acyl-carrier-protein] transferase (rxn05457), EC 2.3.1.1
   CoA + Myristoyl-ACP ⇌ ACP + Myristoyl-CoA  (cyrosol)

101. 15-methyl-hexa-decanoyl-ACP:[acyl-carrier-protein] transferase (rxn05454), EC 2.3.1.0
   CoA + 15-methyl-hexa-decanoyl-ACP ⇌ ACP + fa11coa  (cyrosol)

102. isoheptadecanoyl-1-acylglycerol-3-phosphate O-acyltransferase (rxn10214), EC 2.3.1.51
   fa11coa + 1-isoheptadecanoyl-sn-glycerol 3-phosphate → CoA + 1,2-diisoheptadecanoyl-sn-glycerol 3-phosphate  (cyrosol)

103. isoheptadecanoyl-phosphatidate cytidylyltransferase (rxn10220), EC 2.7.7.41
   CTP + 1,2-diisoheptadecanoyl-sn-glycerol 3-phosphate ⇌ PPi + CDP-1,2-diisoheptadecanoylglycerol  (cyrosol)

104. isoheptadecanoyl-CDPdiacylglycerol-serine O-phosphatidyltransferase (rxn10226), EC 2.7.8.8
   L-Serine + CDP-1,2-diisoheptadecanoylglycerol → H+ + CMP + Diisoheptadecanoylphosphatidylserine  (cyrosol)

105. isoheptadecanoyl-phosphatidylserine decarboxylase (rxn10232), EC 4.1.1.65
   2 H+ + Diisoheptadecanoylphosphatidylserine ⇌ CO2 + Diisoheptadecanoylphosphatidylethanolamine  (cyrosol)

106. isoheptadecanoyl-CDPdiacylglycerol:sn-glycerol-3-phosphate 3-phosphatidyltransferase (rxn10259), EC 2.7.8.5
   Glycerol-3-phosphate + CDP-1,2-diisoheptadecanoylglycerol → CMP + Diisoheptadecanoylphosphatidylglycerophosphate  (cyrosol)
   Genes: unknown gene

107. isoheptadecanoyl-Phosphatidylglycerophosphate phosphohydrolase (rxn10265), EC 3.1.3.27
   H2O + Diisoheptadecanoylphosphatidylglycerophosphate → H+ + Phosphate + Diisoheptadecanoylphosphatidylglycerol  (cyrosol)
   Genes: unknown gene

108. isoheptadecanoyl-cardiolipin synthase (rxn10337)
   2 Diisoheptadecanoylphosphatidylglycerol → Glycerol + Isoheptadecanoylcardiolipin (B. subtilis)  (cyrosol)
   Genes: unknown gene

109. glycerol transport in/out via diffusion reversible (rxn05581)
   Glycerol [cyrosol] ⇌ Glycerol [extracellular]

110. isoheptadecanoyl-glycerol-3-phosphate O-acyltransferase (rxn10205), EC 2.3.1.15
   Glycerol-3-phosphate + fa11coa → CoA + 1-isoheptadecanoyl-sn-glycerol 3-phosphate  (cyrosol)

111. acyl-[acyl-carrier-protein] synthetase  (n-C12:0) (rxn08020), EC 6.2.1.20
   H+ + ATP + ACP + ddca → PPi + AMP + Dodecanoyl-ACP  (cyrosol)
   Genes: unknown gene

112. 1-tetradecanoyl-sn-glycerol 3-phosphate O-acyltransferase (n-C12:0) (rxn08083), EC 2.3.1.51
   1-dodecanoyl-sn-glycerol 3-phosphate + Dodecanoyl-ACP → ACP + 1,2-didodecanoyl-sn-glycerol 3-phosphate  (cyrosol)

113. CDP-diacylglycerol synthetase (n-C12:0) (rxn08306), EC 2.7.7.41
   CTP + 1,2-didodecanoyl-sn-glycerol 3-phosphate ⇌ PPi + CDP-1,2-didodecanoylglycerol  (cyrosol)

114. Phosphatidylserine syntase (n-C12:0) (rxn09205), EC 2.7.8.8
   L-Serine + CDP-1,2-didodecanoylglycerol → H+ + CMP + phosphatidylserine didodecanoyl  (cyrosol)

115. Phosphatidylserine decarboxylase (n-C12:0) (rxn09197), EC 4.1.1.65
   2 H+ + phosphatidylserine didodecanoyl ⇌ CO2 + phosphatidylethanolamine didodecanoyl  (cyrosol)

116. glycerol-3-phosphate acyltransferase (C12:0) (rxn08546), EC 2.3.1.15
   Glycerol-3-phosphate + Dodecanoyl-ACP → ACP + 1-dodecanoyl-sn-glycerol 3-phosphate  (cyrosol)

117. 4-methyl-3-oxo-hexanoyl-ACP:NADP+ oxidoreductase (rxn05360), EC 1.1.1.0
   H+ + NADPH + 4-methyl-3-oxo-hexanoyl-ACP ⇌ NADP + 4-methyl-3-hydroxy-hexanoyl-ACP  (cyrosol)

118. 4-methyl-3-hydroxy-hexanoyl-ACP hydro-lyase (rxn05361), EC 4.2.1.0
   4-methyl-3-hydroxy-hexanoyl-ACP → H2O + 4-methyl-trans-hex-2-enoyl-ACP  (cyrosol)
   Genes: unknown gene

119. 4-methyl-trans-hex-2-enoyl-ACP:NAD+ oxidoreductase (A-specific) (rxn05433), EC 1.3.1.0
   H+ + NADH + 4-methyl-trans-hex-2-enoyl-ACP → NAD + 4-methyl-hexanoyl-ACP  (cyrosol)
   Genes: unknown gene

120. 4-methyl-hexanoyl-ACP:malonyl-[acyl-carrier-protein] C-acyltransferase (decarboxylating) (rxn05363), EC 2.3.1.0
   H+ + Malonyl-acyl-carrierprotein- + 4-methyl-hexanoyl-ACP → CO2 + ACP + 6-methyl-3-oxo-octanoyl-ACP  (cyrosol)

121. 6-methyl-3-oxo-octanoyl-ACP:NADP+ oxidoreductase (rxn05364), EC 1.1.1.0
   H+ + NADPH + 6-methyl-3-oxo-octanoyl-ACP ⇌ NADP + 6-methyl-3-hydroxy-octanoyl-ACP  (cyrosol)

122. 6-methyl-3-hydroxy-octanoyl-ACP hydro-lyase (rxn05365), EC 4.2.1.0
   6-methyl-3-hydroxy-octanoyl-ACP → H2O + 6-methyl-trans-oct-2-enoyl-ACP  (cyrosol)
   Genes: unknown gene

123. 6-methyl-trans-oct-2-enoyl-ACP:NAD+ oxidoreductase (A-specific) (rxn05434), EC 1.3.1.0
   H+ + NADH + 6-methyl-trans-oct-2-enoyl-ACP → NAD + 6-methyl-octanoyl-ACP  (cyrosol)
   Genes: unknown gene

124. 6-methyl-octanoyl-ACP:malonyl-[acyl-carrier-protein] C-acyltransferase (decarboxylating) (rxn05367), EC 2.3.1.0
   H+ + Malonyl-acyl-carrierprotein- + 6-methyl-octanoyl-ACP → CO2 + ACP + 8-methyl-3-oxo-decanoyl-ACP  (cyrosol)

125. 8-methyl-3-oxo-decanoyl-ACP:NADP+ oxidoreductase (rxn05368), EC 1.1.1.0
   H+ + NADPH + 8-methyl-3-oxo-decanoyl-ACP ⇌ NADP + 8-methyl-3-hydroxy-decanoyl-ACP  (cyrosol)

126. 8-methyl-3-hydroxy-decanoyl-ACP hydro-lyase (rxn05369), EC 4.2.1.0
   8-methyl-3-hydroxy-decanoyl-ACP → H2O + 8-methyl-trans-dec-2-enoyl-ACP  (cyrosol)
   Genes: unknown gene

127. 8-methyl-trans-dec-2-enoyl-ACP:NADP+ oxidoreductase (A-specific) (rxn05370), EC 1.3.1.0
   H+ + NADPH + 8-methyl-trans-dec-2-enoyl-ACP → NADP + 8-methyl-decanoyl-ACP  (cyrosol)
   Genes: unknown gene

128. 8-methyl-decanoyl-ACP:malonyl-[acyl-carrier-protein] C-acyltransferase (decarboxylating) (rxn05371), EC 2.3.1.0
   H+ + Malonyl-acyl-carrierprotein- + 8-methyl-decanoyl-ACP → CO2 + ACP + 10-methyl-3-oxo-dodecanoyl-ACP  (cyrosol)

129. 10-methyl-3-oxo-dodecanoyl-ACP:NADP+ oxidoreductase (rxn05372), EC 1.1.1.0
   H+ + NADPH + 10-methyl-3-oxo-dodecanoyl-ACP ⇌ NADP + 10-methyl-3-hydroxy-dodecanoyl-ACP  (cyrosol)

130. 10-methyl-3-hydroxy-dodecanoyl-ACP hydro-lyase (rxn05373), EC 4.2.1.0
   10-methyl-3-hydroxy-dodecanoyl-ACP → H2O + 10-methyl-trans-dodec-2-enoyl-ACP  (cyrosol)
   Genes: unknown gene

131. 10-methyl-trans-dodec-2-enoyl-ACP:NAD+ oxidoreductase (A-specific) (rxn05436), EC 1.3.1.0
   H+ + NADH + 10-methyl-trans-dodec-2-enoyl-ACP → NAD + 10-methyl-dodecanoyl-ACP  (cyrosol)
   Genes: unknown gene

132. 10-methyl-dodecanoyl-ACP:malonyl-[acyl-carrier-protein] C-acyltransferase (decarboxylating) (rxn05375), EC 2.3.1.0
   H+ + Malonyl-acyl-carrierprotein- + 10-methyl-dodecanoyl-ACP → CO2 + ACP + 12-methyl-3-oxo-tetra-decanoyl-ACP  (cyrosol)

133. 12-methyl-3-oxo-tetra-decanoyl-ACP:NADP+ oxidoreductase (rxn05376), EC 1.1.1.0
   H+ + NADPH + 12-methyl-3-oxo-tetra-decanoyl-ACP ⇌ NADP + 12-methyl-3-hydroxy-tetra-decanoyl-ACP  (cyrosol)

134. 12-methyl-3-hydroxy-tetra-decanoyl-ACP hydro-lyase (rxn05377), EC 4.2.1.0
   12-methyl-3-hydroxy-tetra-decanoyl-ACP → H2O + 12-methyl-trans-tetra-dec-2-enoyl-ACP  (cyrosol)
   Genes: unknown gene

135. 12-methyl-trans-tetra-dec-2-enoyl-ACP:NAD+ oxidoreductase (A-specific) (rxn05437), EC 1.3.1.0
   H+ + NADH + 12-methyl-trans-tetra-dec-2-enoyl-ACP → NAD + 12-methyl-tetra-decanoyl-ACP  (cyrosol)
   Genes: unknown gene

136. 12-methyl-tetra-decanoyl-ACP:malonyl-[acyl-carrier-protein] C-acyltransferase (decarboxylating) (rxn05379), EC 2.3.1.0
   H+ + Malonyl-acyl-carrierprotein- + 12-methyl-tetra-decanoyl-ACP → CO2 + ACP + 14-methyl-3-oxo-hexa-decanoyl-ACP  (cyrosol)

137. 14-methyl-3-oxo-hexa-decanoyl-ACP:NADP+ oxidoreductase (rxn05380), EC 1.1.1.0
   H+ + NADPH + 14-methyl-3-oxo-hexa-decanoyl-ACP ⇌ NADP + 14-methyl-3-hydroxy-hexa-decanoyl-ACP  (cyrosol)

138. 14-methyl-3-hydroxy-hexa-decanoyl-ACP hydro-lyase (rxn05381), EC 4.2.1.0
   14-methyl-3-hydroxy-hexa-decanoyl-ACP → H2O + 14-methyl-trans-hexa-dec-2-enoyl-ACP  (cyrosol)
   Genes: unknown gene

139. 14-methyl-trans-hexa-dec-2-enoyl-ACP:NADP+ oxidoreductase (A-specific) (rxn05382), EC 1.3.1.0
   H+ + NADPH + 14-methyl-trans-hexa-dec-2-enoyl-ACP → NADP + 14-methyl-hexa-decanoyl-ACP  (cyrosol)
   Genes: unknown gene

140. 5-methyl-3-oxo-hexanoyl-ACP:NADP+ oxidoreductase (rxn05385), EC 1.1.1.0
   H+ + NADPH + 5-methyl-3-oxo-hexanoyl-ACP ⇌ NADP + 5-methyl-3-hydroxy-hexanoyl-ACP  (cyrosol)

141. 5-methyl-3-hydroxy-hexanoyl-ACP hydro-lyase (rxn05386), EC 4.2.1.0
   5-methyl-3-hydroxy-hexanoyl-ACP → H2O + 5-methyl-trans-hex-2-enoyl-ACP  (cyrosol)
   Genes: unknown gene

142. 5-methyl-trans-hex-2-enoyl-ACP:NADP+ oxidoreductase (A-specific) (rxn05387), EC 1.3.1.0
   H+ + NADPH + 5-methyl-trans-hex-2-enoyl-ACP → NADP + 5-methyl-hexanoyl-ACP  (cyrosol)
   Genes: unknown gene

143. 5-methyl-hexanoyl-ACP:malonyl-[acyl-carrier-protein] C-acyltransferase (decarboxylating) (rxn05388), EC 2.3.1.0
   H+ + Malonyl-acyl-carrierprotein- + 5-methyl-hexanoyl-ACP → CO2 + ACP + 7-methyl-3-oxo-octanoyl-ACP  (cyrosol)

144. 7-methyl-3-oxo-octanoyl-ACP:NADP+ oxidoreductase (rxn05389), EC 1.1.1.0
   H+ + NADPH + 7-methyl-3-oxo-octanoyl-ACP ⇌ NADP + 7-methyl-3-hydroxy-octanoyl-ACP  (cyrosol)

145. 7-methyl-3-hydroxy-octanoyl-ACP hydro-lyase (rxn05390), EC 4.2.1.0
   7-methyl-3-hydroxy-octanoyl-ACP → H2O + 7-methyl-trans-oct-2-enoyl-ACP  (cyrosol)
   Genes: unknown gene

146. 7-methyl-trans-oct-2-enoyl-ACP:NAD+ oxidoreductase (A-specific) (rxn05440), EC 1.3.1.0
   H+ + NADH + 7-methyl-trans-oct-2-enoyl-ACP → NAD + 7-methyl-octanoyl-ACP  (cyrosol)
   Genes: unknown gene

147. 7-methyl-octanoyl-ACP:malonyl-[acyl-carrier-protein] C-acyltransferase (decarboxylating) (rxn05392), EC 2.3.1.0
   H+ + Malonyl-acyl-carrierprotein- + 7-methyl-octanoyl-ACP → CO2 + ACP + 9-methyl-3-oxo-decanoyl-ACP  (cyrosol)

148. 9-methyl-3-oxo-decanoyl-ACP:NADP+ oxidoreductase (rxn05393), EC 1.1.1.0
   H+ + NADPH + 9-methyl-3-oxo-decanoyl-ACP ⇌ NADP + 9-methyl-3-hydroxy-decanoyl-ACP  (cyrosol)

149. 9-methyl-3-hydroxy-decanoyl-ACP hydro-lyase (rxn05394), EC 4.2.1.0
   9-methyl-3-hydroxy-decanoyl-ACP → H2O + 9-methyl-trans-dec-2-enoyl-ACP  (cyrosol)
   Genes: unknown gene

150. 9-methyl-trans-dec-2-enoyl-ACP:NAD+ oxidoreductase (A-specific) (rxn05441), EC 1.3.1.0
   H+ + NADH + 9-methyl-trans-dec-2-enoyl-ACP → NAD + 9-methyl-decanoyl-ACP  (cyrosol)
   Genes: unknown gene

151. 9-methyl-decanoyl-ACP:malonyl-[acyl-carrier-protein] C-acyltransferase (decarboxylating) (rxn05396), EC 2.3.1.0
   H+ + Malonyl-acyl-carrierprotein- + 9-methyl-decanoyl-ACP → CO2 + ACP + 11-methyl-3-oxo-dodecanoyl-ACP  (cyrosol)

152. 11-methyl-3-oxo-dodecanoyl-ACP:NADP+ oxidoreductase (rxn05397), EC 1.1.1.0
   H+ + NADPH + 11-methyl-3-oxo-dodecanoyl-ACP ⇌ NADP + 11-methyl-3-hydroxy-dodecanoyl-ACP  (cyrosol)

153. 11-methyl-3-hydroxy-dodecanoyl-ACP hydro-lyase (rxn05398), EC 4.2.1.0
   11-methyl-3-hydroxy-dodecanoyl-ACP → H2O + 11-methyl-trans-dodec-2-enoyl-ACP  (cyrosol)
   Genes: unknown gene

154. 11-methyl-trans-dodec-2-enoyl-ACP:NAD+ oxidoreductase (A-specific) (rxn05442), EC 1.3.1.0
   H+ + NADH + 11-methyl-trans-dodec-2-enoyl-ACP → NAD + 11-methyl-dodecanoyl-ACP  (cyrosol)
   Genes: unknown gene

155. 11-methyl-dodecanoyl-ACP:malonyl-[acyl-carrier-protein] C-acyltransferase (decarboxylating) (rxn05400), EC 2.3.1.0
   H+ + Malonyl-acyl-carrierprotein- + 11-methyl-dodecanoyl-ACP → CO2 + ACP + 13-methyl-3-oxo-tetra-decanoyl-ACP  (cyrosol)

156. 13-methyl-3-oxo-tetra-decanoyl-ACP:NADP+ oxidoreductase (rxn05401), EC 1.1.1.0
   H+ + NADPH + 13-methyl-3-oxo-tetra-decanoyl-ACP ⇌ NADP + 13-methyl-3-hydroxy-tetra-decanoyl-ACP  (cyrosol)

157. 13-methyl-3-hydroxy-tetra-decanoyl-ACP hydro-lyase (rxn05402), EC 4.2.1.0
   13-methyl-3-hydroxy-tetra-decanoyl-ACP → H2O + 13-methyl-trans-tetra-dec-2-enoyl-ACP  (cyrosol)
   Genes: unknown gene

158. 13-methyl-trans-tetra-dec-2-enoyl-ACP:NAD+ oxidoreductase (A-specific) (rxn05443), EC 1.3.1.0
   H+ + NADH + 13-methyl-trans-tetra-dec-2-enoyl-ACP → NAD + 13-methyl-tetra-decanoyl-ACP  (cyrosol)
   Genes: unknown gene

159. 13-methyl-tetra-decanoyl-ACP:malonyl-[acyl-carrier-protein] C-acyltransferase (decarboxylating) (rxn05404), EC 2.3.1.0
   H+ + Malonyl-acyl-carrierprotein- + 13-methyl-tetra-decanoyl-ACP → CO2 + ACP + 15-methyl-3-oxo-hexa-decanoyl-ACP  (cyrosol)

160. 15-methyl-3-oxo-hexa-decanoyl-ACP:NADP+ oxidoreductase (rxn05405), EC 1.1.1.0
   H+ + NADPH + 15-methyl-3-oxo-hexa-decanoyl-ACP ⇌ NADP + 15-methyl-3-hydroxy-hexa-decanoyl-ACP  (cyrosol)

161. 15-methyl-3-hydroxy-hexa-decanoyl-ACP hydro-lyase (rxn05406), EC 4.2.1.0
   15-methyl-3-hydroxy-hexa-decanoyl-ACP → H2O + 15-methyl-trans-hexa-dec-2-enoyl-ACP  (cyrosol)
   Genes: unknown gene

162. 15-methyl-trans-hexa-dec-2-enoyl-ACP:NAD+ oxidoreductase (A-specific) (rxn05444), EC 1.3.1.0
   H+ + NADH + 15-methyl-trans-hexa-dec-2-enoyl-ACP → NAD + 15-methyl-hexa-decanoyl-ACP  (cyrosol)
   Genes: unknown gene

163. CDP-diacylglycerol synthetase (n-C18:0) (rxn08311), EC 2.7.7.41
   CTP + 1,2-dioctadecanoyl-sn-glycerol 3-phosphate ⇌ PPi + CDP-1,2-dioctadecanoylglycerol  (cyrosol)

164. Phosphatidylserine syntase (n-C18:0) (rxn09210), EC 2.7.8.8
   L-Serine + CDP-1,2-dioctadecanoylglycerol → H+ + CMP + phosphatidylserine dioctadecanoyl  (cyrosol)

165. Phosphatidylserine decarboxylase (n-C18:0) (rxn09202), EC 4.1.1.65
   2 H+ + phosphatidylserine dioctadecanoyl ⇌ CO2 + phosphatidylethanolamine dioctadecanoyl  (cyrosol)

166. stearoyl-1-acylglycerol-3-phosphate O-acyltransferase (rxn10213), EC 2.3.1.51
   1-octadecanoyl-sn-glycerol 3-phosphate + strcoa → CoA + 1,2-dioctadecanoyl-sn-glycerol 3-phosphate  (cyrosol)

167. glycerol-3-phosphate acyltransferase (C16:0) (rxn08549), EC 2.3.1.15
   Glycerol-3-phosphate + Palmitoyl-ACP → ACP + 1-hexadecanoyl-sn-glycerol 3-phosphate  (cyrosol)

168. glycerol-3-phosphate acyltransferase (C18:0) (rxn08551), EC 2.3.1.15
   Glycerol-3-phosphate + Octadecanoyl-ACP → ACP + 1-octadecanoyl-sn-glycerol 3-phosphate  (cyrosol)

169. glycerol-3-phosphate acyltransferase (C18:1) (rxn08552), EC 2.3.1.15
   Glycerol-3-phosphate + Octadecenoyl-ACP → ACP + 1-octadec-11-enoyl-sn-glycerol 3-phosphate  (cyrosol)

170. 1-octadec-7-enoyl-sn-glycerol 3-phosphate O-acyltransferase (n-C18:1) (rxn08089), EC 2.3.1.51
   1-octadec-11-enoyl-sn-glycerol 3-phosphate + Octadecenoyl-ACP → ACP + 1,2-dioctadec-11-enoyl-sn-glycerol 3-phosphate  (cyrosol)

171. CDP-diacylglycerol synthetase (n-C18:1) (rxn08312), EC 2.7.7.41
   CTP + 1,2-dioctadec-11-enoyl-sn-glycerol 3-phosphate ⇌ PPi + CDP-1,2-dioctadec-11-enoylglycerol  (cyrosol)

172. Phosphatidylserine syntase (n-C18:1) (rxn09211), EC 2.7.8.8
   L-Serine + CDP-1,2-dioctadec-11-enoylglycerol → H+ + CMP + phosphatidylserine dioctadec-11-enoyl  (cyrosol)

173. Phosphatidylserine decarboxylase (n-C18:1) (rxn09203), EC 4.1.1.65
   2 H+ + phosphatidylserine dioctadec-11-enoyl ⇌ CO2 + phosphatidylethanolamine dioctadec-11-enoyl  (cyrosol)

174. glycerol-3-phosphate acyltransferase (C14:0) (rxn08547), EC 2.3.1.15
   Glycerol-3-phosphate + Myristoyl-ACP → ACP + 1-tetradecanoyl-sn-glycerol 3-phosphate  (cyrosol)

175. glycerol-3-phosphate acyltransferase (C14:1) (rxn08548), EC 2.3.1.15
   Glycerol-3-phosphate + Tetradecenoyl-ACP → ACP + 1-tetradec-7-enoyl-sn-glycerol 3-phosphate  (cyrosol)

176. 1-tetradec-7-enoyl-sn-glycerol 3-phosphate O-acyltransferase (n-C14:1) (rxn08085), EC 2.3.1.51
   Tetradecenoyl-ACP + 1-tetradec-7-enoyl-sn-glycerol 3-phosphate → ACP + 1,2-ditetradec-7-enoyl-sn-glycerol 3-phosphate  (cyrosol)

177. CDP-diacylglycerol synthetase (n-C14:1) (rxn08308), EC 2.7.7.41
   CTP + 1,2-ditetradec-7-enoyl-sn-glycerol 3-phosphate ⇌ PPi + CDP-1,2-ditetradec-7-enoylglycerol  (cyrosol)

178. Phosphatidylserine syntase (n-C14:1) (rxn09207), EC 2.7.8.8
   L-Serine + CDP-1,2-ditetradec-7-enoylglycerol → H+ + CMP + phosphatidylserine ditetradec-7-enoyl  (cyrosol)

179. Phosphatidylserine decarboxylase (n-C14:1) (rxn09199), EC 4.1.1.65
   2 H+ + phosphatidylserine ditetradec-7-enoyl ⇌ CO2 + phosphatidylethanolamine ditetradec-7-enoyl  (cyrosol)

180. glycerol-3-phosphate acyltransferase (C16:1) (rxn08550), EC 2.3.1.15
   Glycerol-3-phosphate + Hexadecenoyl-ACP → ACP + 1-hexadec-9-enoyl-sn-glycerol 3-phosphate  (cyrosol)

181. 1-hexadec-7-enoyl-sn-glycerol 3-phosphate O-acyltransferase (n-C16:1) (rxn08087), EC 2.3.1.51
   Hexadecenoyl-ACP + 1-hexadec-9-enoyl-sn-glycerol 3-phosphate → ACP + 1,2-dihexadec-9-enoyl-sn-glycerol 3-phosphate  (cyrosol)

182. CDP-diacylglycerol synthetase (n-C16:1) (rxn08310), EC 2.7.7.41
   CTP + 1,2-dihexadec-9-enoyl-sn-glycerol 3-phosphate ⇌ PPi + CDP-1,2-dihexadec-9-enoylglycerol  (cyrosol)

183. Phosphatidylserine syntase (n-C16:1) (rxn09209), EC 2.7.8.8
   L-Serine + CDP-1,2-dihexadec-9-enoylglycerol → H+ + CMP + phosphatidylserine dihexadec-9-enoyl  (cyrosol)

184. Phosphatidylserine decarboxylase (n-C16:1) (rxn09201), EC 4.1.1.65
   2 H+ + phosphatidylserine dihexadec-9-enoyl ⇌ CO2 + phosphatidylethanolamine dihexadec-9enoyl  (cyrosol)

185. 4-methyl-3-oxo-pentanoyl-ACP:NADP+ oxidoreductase (rxn05410), EC 1.1.1.0
   H+ + NADPH + 4-methyl-3-oxo-pentanoyl-ACP ⇌ NADP + 4-methyl-3-hydroxy-pentanoyl-ACP  (cyrosol)

186. 3-Hydroxyoctodecanoyl-ACP:NADP+ oxidoreductase (rxn05461), EC 1.1.1.0
   H+ + NADPH + 3-Oxooctodecanoyl-ACP ⇌ NADP + 3-Hydroxyoctodecanoyl-ACP  (cyrosol)

187. Gly-Try ABC transporters (rxn12851), EC 3.A.1.5.-
   ATP [cyrosol] + H2O [cyrosol] + Gly-Tyr [extracellular] → ADP [cyrosol] + Phosphate [cyrosol] + Gly-Tyr [cyrosol]

188. Sulfate-ABC transport (rxn05153), EC 3.6.3.25
   ATP [cyrosol] + H2O [cyrosol] + Sulfate [extracellular] → H+ [cyrosol] + ADP [cyrosol] + Phosphate [cyrosol] + Sulfate [cyrosol]

189. Sulfate adenyltransferase (rxn09240), EC 2.7.7.4
   ATP + H2O + GTP + Sulfate ⇌ PPi + Phosphate + GDP + APS  (cyrosol)

190. sulfate transport in via proton symport (rxn05651), EC 2.A.53.-.-
   Sulfate [extracellular] + H+ [extracellular] ⇌ H+ [cyrosol] + Sulfate [cyrosol]
   Genes: unknown gene

191. Spermidine-ABC transport (rxn05175), EC 3.6.3.31
   ATP [cyrosol] + H2O [cyrosol] + Spermidine [extracellular] → H+ [cyrosol] + ADP [cyrosol] + Phosphate [cyrosol] + Spermidine [cyrosol]